Cardiolipin Biosynthesis CL(i-12:0/a-21:0/a-25:0/a-13:0) (SMP0050504, PW051412)

Organism: Homo sapiens
Category: Disease

Reactions
1. NADH + Dihydroxyacetone phosphate + Hydrogen Ion => NAD + Glycerol 3-phosphate; catalysed by Glycerol-3-phosphate dehydrogenase [NAD(+)], cytoplasmic (GPD1)
2. Isododecanoyl-CoA + Glycerol 3-phosphate => Coenzyme A + LPA(i-12:0/0:0); catalysed by Glycerol-3-phosphate acyltransferase 1, mitochondrial (GPAM)
3. LPA(i-12:0/0:0) + Anteisoheneicosanoyl-CoA => Coenzyme A + PA(i-12:0/a-21:0); catalysed by 1-acyl-sn-glycerol-3-phosphate acyltransferase epsilon (AGPAT5)
4. Cytidine triphosphate + PA(i-12:0/a-21:0) => CDP-DG(i-12:0/a-21:0) + Pyrophosphate; catalysed by Phosphatidate cytidylyltransferase 2 (CDS2); EC 2.7.7.41
5. CDP-DG(i-12:0/a-21:0) + Glycerol 3-phosphate => Cytidine monophosphate + PGP(i-12:0/a-21:0); catalysed by CDP-diacylglycerol--glycerol-3-phosphate 3-phosphatidyltransferase, mitochondrial (PGS1); EC 2.7.8.5
6. Water + PGP(i-12:0/a-21:0) => Phosphate + PG(i-12:0/a-21:0); catalysed by Phosphatidylglycerophosphatase and protein-tyrosine phosphatase 1 (PTPMT1)
7. CDP-DG(a-25:0/a-13:0) + PG(i-12:0/a-21:0) => Cytidine monophosphate + CL(i-12:0/a-21:0/a-25:0/a-13:0); catalysed by Cardiolipin synthase (CRLS1)

Linked pathways
Glycolysis via Dihydroxyacetone phosphate

Proteins
Phosphatidate cytidylyltransferase 2 (CDS2, O95674); Cardiolipin synthase (CRLS1, Q9UJA2); CDP-diacylglycerol--glycerol-3-phosphate 3-phosphatidyltransferase, mitochondrial (PGS1, Q32NB8); Glycerol-3-phosphate acyltransferase 1, mitochondrial (GPAM, Q9HCL2); Glycerol-3-phosphate dehydrogenase [NAD(+)], cytoplasmic (GPD1, P21695); Phosphatidylglycerophosphatase and protein-tyrosine phosphatase 1 (PTPMT1, Q8WUK0); 1-acyl-sn-glycerol-3-phosphate acyltransferase epsilon (AGPAT5, Q9NUQ2)

Metabolites
Anteisoheneicosanoyl-CoA; CDP-DG(a-25:0/a-13:0); CDP-DG(i-12:0/a-21:0); CL(i-12:0/a-21:0/a-25:0/a-13:0); Coenzyme A; Cytidine monophosphate; Cytidine triphosphate; Dihydroxyacetone phosphate; Glycerol 3-phosphate; Hydrogen Ion; Isododecanoyl-CoA; LPA(i-12:0/0:0); NAD; NADH; PA(i-12:0/a-21:0); PG(i-12:0/a-21:0); PGP(i-12:0/a-21:0); Phosphate; Pyrophosphate; Water

Summary
Cardiolipin (CL) is an important component of the inner mitochondrial membrane where it constitutes about 20% of the total lipid composition. It is essential for the optimal function of numerous enzymes that are involved in mitochondrial energy metabolism. (Wikipedia) Cardiolipin biosynthesis occurs mainly in the mitochondria, but there also exists an alternative synthesis route for CDP-diacylglycerol that takes place in the endoplasmic reticulum. This second route may supplement this pathway. All membrane-localized enzymes are coloured dark green in the image. First, dihydroxyacetone phosphate (or glycerone phosphate) from glycolysis is used by the cytosolic enzyme glycerol-3-phosphate dehydrogenase [NAD(+)] to synthesize sn-glycerol 3-phosphate. Second, the mitochondrial outer membrane enzyme glycerol-3-phosphate acyltransferase esterifies an acyl-group to the sn-1 position of sn-glycerol 3-phosphate to form 1-acyl-sn-glycerol 3-phosphate (lysophosphatidic acid or LPA). Third, the enzyme 1-acyl-sn-glycerol-3-phosphate acyltransferase converts LPA into phosphatidic acid (PA or 1,2-diacyl-sn-glycerol 3-phosphate) by esterifying an acyl-group to the sn-2 position of the glycerol backbone. PA is then transferred to the inner mitochondrial membrane to continue cardiolipin synthesis. Fourth, magnesium-dependent phosphatidate cytidylyltransferase catalyzes the conversion of PA into CDP-diacylglycerol. Fifth, CDP-diacylglycerol--glycerol-3-phosphate 3-phosphatidyltransferase synthesizes phosphatidylglycerophosphate (PGP). Sixth, phosphatidylglycerophosphatase and protein-tyrosine phosphatase dephosphorylates PGP to form phosphatidylglycerol (PG). Last, cardiolipin synthase catalyzes the synthesis of cardiolipin by transferring a phosphatidyl group from a second CDP-diacylglycerol to PG. It requires a divalent metal cation cofactor. Newly synthesized cardiolipins undergo remodeling, a process carried out by the enzyme tafazzin. A mutated tafazzin gene disrupts this post-synthetic remodeling and causes Barth syndrome (BTHS), an X-linked human disease (PMID: 16973164). BTHS patients seem to lack acyl specificity and consequently, many potential cardiolipin species can exist (PMID: 16226238).

References
PMID 16678169, PMID 21173190, PMID 22409430, PMID 18238778, PMID 16460752, PMID 24549054, PMID 7772607, PMID 14702039, PMID 17974005